SRR9206184.asm1 (Gibbons-Lab/2021_microbiome_course_data): Xenobiotic tolerance
Organism: an organism or community that the file does not name
11 reactions and 4 genes.
The model file names no subsystems; reactions are grouped by the subsystem or pathway that their identifiers have in BiGG, VMH, KEGG or MetaCyc, so a group may be only a fragment of its pathway.

1. TNT nitroreductase 4 Hydroxylamino 2 6 dinitrotoluene (TNTR1)
   H+ + 2 NADPH + 2 4 6 Trinitrotoluene -> 4 Hydroxylamino 2 6 dinitrotoluene + H2O + 2 NADP+  (cytosol)
   Genes: k141_112_191

2. 2 4 6 dinitrotoluene meisenheimer dihydrideTNT derived hydroxylamines condensation (TNTHAC1)
   4 Hydroxylamino 2 6 dinitrotoluene + 2 4 6 trinitrotoluene Meisenheimer dihydride complex -> N N bis 3 5 dinitrotolyl amine + H2O + Nitrite  (cytosol)
   Genes: none (spontaneous)

3. N N bis 3 5 dinitrotolyl  amine extrusion pump (DNTAep)
   N N bis 3 5 dinitrotolyl amine [cytosol] + H+ [periplasm] -> N N bis 3 5 dinitrotolyl amine [extracellular space] + H+ [cytosol]
   Genes: k141_22_65 and k141_22_66 and k141_22_67

4. TNT nitroreductase 4 Hydroxylamino 2 6 dinitrotoluene (TNTR1x)
   H+ + 2 NADH + 2 4 6 Trinitrotoluene -> 4 Hydroxylamino 2 6 dinitrotoluene + H2O + 2 NAD+  (cytosol)
   Genes: k141_112_191

5. TNT nitroreductase 2 Hydroxylamino 4 6 dinitrotoluene (TNTR2)
   H+ + 2 NADPH + 2 4 6 Trinitrotoluene -> 2 Hydroxylamino 4 6 dinitrotoluene + H2O + 2 NADP+  (cytosol)
   Genes: k141_112_191

6. 2 4 6 dinitrotoluene meisenheimer dihydrideTNT derived hydroxylamines condensation (TNTHAC2)
   2 Hydroxylamino 4 6 dinitrotoluene + 2 4 6 trinitrotoluene Meisenheimer dihydride complex -> N 2 methyl 3 5 dinitrophenyl 4 methyl 3 5 dinitroaniline + H2O + Nitrite  (cytosol)
   Genes: none (spontaneous)

7. N  2 methyl 3 5 dinitrophenyl  4 methyl 3 5 dinitroaniline extrusion pump (MDNTHAep)
   N 2 methyl 3 5 dinitrophenyl 4 methyl 3 5 dinitroaniline [cytosol] + H+ [periplasm] -> N 2 methyl 3 5 dinitrophenyl 4 methyl 3 5 dinitroaniline [extracellular space] + H+ [cytosol]
   Genes: k141_22_65 and k141_22_66 and k141_22_67

8. TNT nitroreductase 2 Hydroxylamino 4 6 dinitrotoluene (TNTR2x)
   H+ + 2 NADH + 2 4 6 Trinitrotoluene -> 2 Hydroxylamino 4 6 dinitrotoluene + H2O + 2 NAD+  (cytosol)
   Genes: k141_112_191

9. TNT nitroreductase Meisenheimer monohydride complex forming (TNTR3)
   H+ + NADPH + 2 2 4 6 Trinitrotoluene -> NADP+ + 2 2 4 6 Trinitrotoluene Meisenheimer monohydride complex  (cytosol)

10. TNT nitroreductase Meisenheimer dihydride complex forming (TNTR4)
   H+ + NADPH + 2 2 4 6 Trinitrotoluene Meisenheimer monohydride complex -> NADP+ + 2 2 4 6 trinitrotoluene Meisenheimer dihydride complex  (cytosol)

11. 2 4 6 trinitrotoluene extrusion pump (TNTep)
   H+ [periplasm] + 2 4 6 Trinitrotoluene [cytosol] -> H+ [cytosol] + 2 4 6 Trinitrotoluene [extracellular space]
   Genes: k141_22_65 and k141_22_66 and k141_22_67